# Cardiolipin Biosynthesis CL(14:0/18:4(6Z,9Z,12Z,15Z)/20:3(11Z,14Z,17Z)/22:5(7Z,10Z,13Z,16Z,19Z)) (SMP0630821)

Organism: Rattus norvegicus
Category: Metabolite Pathway / Metabolic

## Summary
Cardiolipin (CL) is an important component of the inner mitochondrial membrane where it constitutes about 20% of the total lipid composition. It is essential for the optimal function of numerous enzymes that are involved in mitochondrial energy metabolism (Wikipedia). Cardiolipin biosynthesis occurs mainly in the mitochondria, but there also exists an alternative synthesis route for CDP-diacylglycerol that takes place in the endoplasmic reticulum. This second route may supplement this pathway. All membrane-localized enzymes are coloured dark green in the image. First, dihydroxyacetone phosphate (or glycerone phosphate) from glycolysis is used by the cytosolic enzyme glycerol-3-phosphate dehydrogenase [NAD(+)] to synthesize sn-glycerol 3-phosphate. Second, the mitochondrial outer membrane enzyme glycerol-3-phosphate acyltransferase esterifies an acyl-group to the sn-1 position of sn-glycerol 3-phosphate to form 1-acyl-sn-glycerol 3-phosphate (lysophosphatidic acid or LPA). Third, the enzyme 1-acyl-sn-glycerol-3-phosphate acyltransferase converts LPA into phosphatidic acid (PA or 1,2-diacyl-sn-glycerol 3-phosphate) by esterifying an acyl-group to the sn-2 position of the glycerol backbone. PA is then transferred to the inner mitochondrial membrane to continue cardiolipin synthesis. Fourth, magnesium-dependent phosphatidate cytidylyltransferase catalyzes the conversion of PA into CDP-diacylglycerol. Fifth, CDP-diacylglycerol--glycerol-3-phosphate 3-phosphatidyltransferase synthesizes phosphatidylglycerophosphate (PGP). Sixth, phosphatidylglycerophosphatase and protein-tyrosine phosphatase dephosphorylates PGP to form phosphatidylglycerol (PG). Last, cardiolipin synthase catalyzes the synthesis of cardiolipin by transferring a phosphatidyl group from a second CDP-diacylglycerol to PG. It requires a divalent metal cation cofactor.

## References
PMID 15057822, PMID 22673903, PMID 15489334, PMID 15632090